VITAMIN A METABOLISM in an organism or community that the file does not name
Subsystem of reduced_model_S29 (LewisLabUCSD/iCHO3K), a genome-scale metabolic model of an organism or community that the file does not name. It holds 10 reactions and 23 genes.

1. NADP-Retinol Dehydrogenase
   nicotinamide adenine dinucleotide phosphate + all-trans-retinol -> proton + nicotinamide adenine dinucleotide phosphate - reduced + all-trans-retinal  (endoplasmic reticulum)
   Genes: Rdh11 or Dhrs9 or Rdh8 or Rdh10 or Rdh12 or Dhrs3

2. RE2651
   all-trans-retinal <-> cis-9-retinal  (endoplasmic reticulum)

3. RE1901
   h2o + nicotinamide adenine dinucleotide + cis-9-retinal <-> 2 proton + nicotinamide adenine dinucleotide - reduced + 9-cis-retinoate  (endoplasmic reticulum)

4. RE2658
   retinoate <-> 9-cis-retinoate  (endoplasmic reticulum)

5. Alcohol Dehydrogenase
   nicotinamide adenine dinucleotide + all-trans-retinol -> proton + nicotinamide adenine dinucleotide - reduced + all-trans-retinal  (endoplasmic reticulum)
   Genes: LOC100762147 or Rdh5 or Adhfe1 or LOC100760372 or LOC100767061 or Adh7 or Adh5 or LOC100767633

6. 13-cis-retinoic acid isomerase
   retinoate <-> 13-cis-retinoate  (cytosol)
   Genes: LOC100766772 or Gstp1

7. RE1903
   h2o + nicotinamide adenine dinucleotide + cis-13-retinal <-> 2 proton + nicotinamide adenine dinucleotide - reduced + 13-cis-retinoate  (endoplasmic reticulum)

8. RE3050
   h2o + nicotinamide adenine dinucleotide + cis-13-retinal <-> 2 proton + nicotinamide adenine dinucleotide - reduced + retinoate  (endoplasmic reticulum)

9. HMR_6701
   o2 + proton + nicotinamide adenine dinucleotide phosphate - reduced + retinoate -> h2o + nicotinamide adenine dinucleotide phosphate + 4 hydroxy retinoic acid  (endoplasmic reticulum)
   Genes: LOC100755549

10. Glucuronosyltransferase
   udp-d-glucuronate + 4 hydroxy retinoic acid -> proton + udp c9h11n2o12p2 + rac-4-hydroxy-4-o-(beta-d-glucuronide)-all-trans-retinoate  (endoplasmic reticulum)
   Genes: LOC100762673 or LOC100751325 or LOC100755423 or LOC100763538 or LOC100762963 or LOC100763430